L-arginine biosynthesis III (via N-acetyl-L-citrulline) in an organism or community that the file does not name
Subsystem of akk_GCF_000020225.1 (Zhangjyfree/fast-mic-manuscript), a genome-scale metabolic model of an organism or community that the file does not name. It holds 8 reactions and 9 genes.

- H2O + 2 ATP + L-Glutamine + H2CO3 -> Phosphate + 2 H+ + 2 ADP + Carbamoylphosphate + L-Glutamate in the cytosol. hydrogen-carbonate:L-glutamine amido-ligase (ADP-forming, carbamate-phosphorylating) (EC 6.3.5.5), encoded by NC_010655_1_1252 and (NC_010655_1_1253 or NC_010655_1_620).
- Acetyl-CoA + L-Glutamate -> H+ + CoA + N-Acetyl-L-glutamate in the cytosol. Acetyl-CoA:L-glutamate N-acetyltransferase (EC 2.3.1.1), encoded by NC_010655_1_1450 or NC_010655_1_844.
- ATP + N-Acetyl-L-glutamate <-> ADP + n-acetylglutamyl-phosphate in the cytosol. ATP:N-acetyl-L-glutamate 5-phosphotransferase (EC 2.7.2.8), encoded by NC_010655_1_1205.
- Phosphate + NADP + 2-Acetamido-5-oxopentanoate <-> H+ + NADPH + n-acetylglutamyl-phosphate in the cytosol. N-acetyl-L-glutamate-5-semialdehyde:NADP+ 5-oxidoreductase (phosphrylating) (EC 1.2.1.38), encoded by NC_010655_1_1449.
- 2-Oxoglutarate + N-Acetylornithine <-> L-Glutamate + 2-Acetamido-5-oxopentanoate in the cytosol. N2-Acetyl-L-ornithine:2-oxoglutarate aminotransferase (EC 2.6.1.11), encoded by NC_010655_1_875.
- ATP + L-Aspartate + Citrulline -> PPi + 2 H+ + AMP + L-Argininosuccinate in the cytosol. L-Citrulline:L-aspartate ligase (AMP-forming) (EC 6.3.4.5), encoded by NC_010655_1_563.
- L-Argininosuccinate <-> Fumarate + L-Arginine in the cytosol. 2-(Nomega-L-arginino)succinate arginine-lyase (fumarate-forming) (EC 4.3.2.1), encoded by NC_010655_1_844.
- NH3 + 2 ATP + H2CO3 -> Phosphate + 2 H+ + 2 ADP + Carbamoylphosphate in the cytosol. rxn07456 (EC 6.3.5.5), encoded by NC_010655_1_1252 and (NC_010655_1_1253 or NC_010655_1_620).